AGORA2 Escherichia coli 99 1762: Reactions with no subsystem
Organism: Escherichia coli 99 1762
39 reactions and 21 genes.

reaction | equation | compartment | EC | gene rule | PMID
ATP synthase (four protons for one ATP), periplasmatic | ADP [cytosol] + 4 H+ [periplasm] + phosphate [cytosol] -> ATP [cytosol] + H2O [cytosol] + 3 H+ [cytosol] | several | - | - | -
cytochrome oxidase bd (ubiquinol-8: 2 protons), periplasmatic | 2 H+ [cytosol] + 0.5 O2 [cytosol] + Ubiquinol-8 [cytosol] -> H2O [cytosol] + 2 H+ [periplasm] + Ubiquinone-8 [cytosol] | several | - | - | -
formate dehydrogenase (quinone-8: 2 protons), periplasmatic | Formate [cytosol] + 3 H+ [cytosol] + Ubiquinone-8 [cytosol] -> CO2 [cytosol] + 2 H+ [periplasm] + Ubiquinol-8 [cytosol] | several | - | - | -
FMNH2-dependent monooxygenase | Reduced FMN + Isethionic acid + O2 -> FMN + glycolaldehyde + H2O + H+ + Sulfite | cytosol | 1.14.14.5 | WP_000055981.1 or BC32_RS18160 | -
FMNH2-dependent monooxygenase (methanesulfonate) | Reduced FMN + methanesulfonate + O2 -> formaldehyde + FMN + H2O + H+ + Sulfite | cytosol | 1.14.14.34, 1.14.14.5, 1.14.14. | WP_000055981.1 or BC32_RS18160 | -
FMNH2-dependent monooxygenase (ethanesulfonate) | ethanesulfonate + Reduced FMN + O2 -> Acetaldehyde + FMN + H2O + H+ + Sulfite | cytosol | - | BC32_RS18160 or WP_000055981.1 | -
FMNH2-dependent monooxygenase (butanesulfonate) | butanesulfonate + Reduced FMN + O2 -> Butanal + FMN + H2O + H+ + Sulfite | cytosol | 1.14.14.5 | WP_000055981.1 or BC32_RS18160 | -
FMN-dependent monooxygenase (hexanesulfonate) | Reduced FMN + hexanesulfonate + O2 -> FMN + H2O + H+ + hexanal + Sulfite | cytosol | - | BC32_RS18160 or WP_000055981.1 | -
FMNH2-dependent monooxygenase (sulfoacetate) | Reduced FMN + O2 + sulfoacetate -> FMN + glyoxylate + H2O + H+ + Sulfite | cytosol | - | BC32_RS18160 or WP_000055981.1 | -
Fe2 NAD oxidoreductase | 2 Fe2+ + H+ + NAD+ <-> 2 Fe3+ + NADH | cytosol | - | BC32_RS18790 | -
bio1 | 0.0030965 10-Formyltetrahydrofolate + 0.0030965 2-Demethylmenaquinone 8 + 0.0030965 5-Methyltetrahydrofolate + 0.0030965 acyl carrier protein + 0.025011 Peptidoglycan polymer (n subunits) + 0.0030965 Adenosylcobalamin + 0.42793 L-alanine + 0.0030965 S-Adenosyl-L-methionine + 0.2467 L-arginine + 0.20083 L-asparagine + 0.20083 L-aspartate + 40.1102 ATP + 0.0030965 calcium(2+) + 0.0030965 Chloride + 0.010648 cardiolipin (tetraoctadecanoyl, n-C18:0) + 0.010648 cardiolipin (14-methyl-hexadecanoyl, anteiso-C17) + 0.010648 cardiolipin (15-methyl-hexadecanoyl, iso-C17) + 0.0030965 CoA + 0.0030965 Co2+ + 0.025011 core oligosaccharide lipid A + 0.084104 CTP + 0.0030965 Cu2+ + 0.076147 L-cysteine + 0.015925 dATP + 0.016117 dCTP + 0.016117 dGTP + DNA replication + 0.02504 dTDP-L-rhamnose + 0.015925 dTTP + 0.0030965 FAD + 0.0030965 Fe2+ + 0.0030965 Fe3+ + 0.21909 L-glutamine + 0.21909 L-glutamate + 0.50987 Glycine + 0.0030965 Reduced glutathione + 0.13541 GTP + 35.5403 H2O + 0.079264 L-histidine + 0.2418 L-isoleucine + 0.0030965 potassium + 0.02504 KDO(2)-lipid IV(A) with laurate + 0.37539 L-leucine + 0.28544 L-lysine + 0.1278 L-methionine + 0.0030965 magnesium + 0.0030965 Mn2+ + 0.0030965 Menaquinone 8 + 0.0030965 NAD+ + 0.0030965 NADP+ + 0.010648 phosphatidylethanolamine (dioctadecanoyl, n-C18:0) + 0.010648 Phosphatidylethanolamine (14-methyl-hexadecanoyl, anteiso-C17) + 0.010648 Phosphatidylethanolamine (15-methyl-hexadecanoyl, iso-C17) + 0.010648 Phosphatidylglycerol (dioctadecanoyl, n-C18:0) + 0.010648 Phosphatidylglycerol (14-methyl-hexadecanoyl, anteiso-C17) + 0.010648 Phosphatidylglycerol (15-methyl-hexadecanoyl, iso-C17) + 0.15452 L-phenylalanine + 0.0030965 Protoheme + 0.18435 L-proline + Protein biosynthesis + 0.0030965 Putrescine + 0.0030965 Pyridoxal 5-phosphate + 0.0030965 Ubiquinone-8 + 0.0030965 Riboflavin + RNA transcription + 0.17946 L-serine + 0.0030965 Siroheme + 0.0030965 sulfate + 0.0030965 Spermidine + 0.0030965 5,6,7,8-Tetrahydrofolate + 0.0030965 Thiamine diphosphate + 0.21107 L-threonine + 0.047202 L-tryptophan + 0.12068 L-tyrosine + 0.025011 Undecaprenyl diphosphate + 0.090832 UTP + 0.35223 L-valine + 0.0030965 Zinc -> 0.025011 Peptidoglycan polymer (n-1 subunits) + 40 ADP + 0.0030965 apoprotein + Produced biomass + 0.0030965 Cobinamide + 0.0030965 5,6-Dimethylbenzimidazole + 40 H+ + 39.9969 phosphate + 0.4846 Diphosphate | cytosol | - | - | -
flavin reductase (NAD) | H+ + NADH + Riboflavin -> NAD+ + Reduced riboflavin | cytosol | 1.5.1.36, 1.5.1.41 | BC32_RS20240 | -
frdo | Reduced ferredoxin + NADP+ -> Oxidized ferredoxin + H+ + NADPH | cytosol | 1.18.1.2 | BC32_RS01780 or WP_001287049.1 or WP_000796310.1 | -
hydrogen:ferredoxin oxidoreductase | Reduced ferredoxin -> Oxidized ferredoxin + Hydrogen | cytosol | 1.12.7.2 | - | -
hydrogenase (ubiquinone-8: 2 protons), periplasmatic | Hydrogen [cytosol] + 2 H+ [cytosol] + Ubiquinone-8 [cytosol] -> 2 H+ [periplasm] + Ubiquinol-8 [cytosol] | several | - | - | -
Hydrogenase (menaquinone8: 2 protons), periplasmatic | Hydrogen [cytosol] + 2 H+ [cytosol] + Menaquinone 8 [cytosol] -> 2 H+ [periplasm] + Menaquinol 8 [cytosol] | several | - | - | -
Cytochrome oxidase, proton pump (Menaquinol), periplasmatic | 4 H+ [cytosol] + Menaquinol 8 [cytosol] + 0.5 O2 [cytosol] -> H2O [cytosol] + 4 H+ [periplasm] + Menaquinone 8 [cytosol] | several | - | - | -
NADH dehydrogenase (menaquinone-8 & 0 protons) | H+ + Menaquinone 8 + NADH -> Menaquinol 8 + NAD+ | cytosol | 1.6.5.3 | WP_001301763.1 or BC32_RS16510 | -
cytochrome oxidase bd (menaquinol-8: 2 protons), periplasmatic | 2 H+ [cytosol] + Menaquinol 8 [cytosol] + 0.5 O2 [cytosol] -> H2O [cytosol] + 2 H+ [periplasm] + Menaquinone 8 [cytosol] | several | - | - | -
Dimethyl sulfoxide reductase (Menaquinol 8) | Dimethyl sulfoxide + Menaquinol 8 -> Dimethyl sulfide + H2O + Menaquinone 8 | cytosol | 1.8.5.3 | (BC32_RS18345 or BC32_RS08515) and (BC32_RS18355 or BC32_RS08505) and (BC32_RS08510 or BC32_RS18350) | -
Dimethyl sulfoxide reductase (Menaquinol), periplasmatic | Dimethyl sulfoxide [periplasm] + Menaquinol 8 [cytosol] -> Dimethyl sulfide [periplasm] + H2O [periplasm] + Menaquinone 8 [cytosol] | several | - | - | -
Ammonia-forming cytochrome c nitrite reductase, periplasmic (Menaquinol), periplasmatic | 2 H+ [periplasm] + 3 Menaquinol 8 [cytosol] + Nitrite [periplasm] -> 2 H2O [periplasm] + 3 Menaquinone 8 [cytosol] + Ammonium [periplasm] | several | - | - | -
Nitrate reductase (Menaquinol-8), periplasmatic | 2 H+ [cytosol] + Menaquinol 8 [cytosol] + Nitrate [cytosol] -> H2O [cytosol] + 2 H+ [periplasm] + Menaquinone 8 [cytosol] + Nitrite [cytosol] | several | - | - | -
Cytochrome c nitrite reductase | 6 Ferricytochrome c + 2 H2O + Ammonium <-> 6 Ferrocytochrome C + 8 H+ + Nitrite | cytosol | 1.7.2.2 | BC32_RS01135 | -
Respiratory nitrate reductase, periplasmic (Menaquinol), periplasmatic | Menaquinol 8 [cytosol] + Nitrate [periplasm] -> H2O [periplasm] + Menaquinone 8 [cytosol] + Nitrite [periplasm] | several | - | - | -
Ammonia-forming cytochrome c nitrite reductase, periplasmic (Ubiquinol), periplasmatic | 2 H+ [periplasm] + Nitrite [periplasm] + 3 Ubiquinol-8 [cytosol] -> 2 H2O [periplasm] + Ammonium [periplasm] + 3 Ubiquinone-8 [cytosol] | several | - | - | -
Trimethylamine N-oxide reductase (menaquinol 8) | H+ + Menaquinol 8 + Trimethylamine N-oxide -> H2O + Menaquinone 8 + trimethylamine | cytosol | 1.6.6.9 | (BC32_RS18345 or BC32_RS08515) and (BC32_RS08510 or BC32_RS18350) and (BC32_RS18355 or BC32_RS08505) | -
Trimethylamine N-oxide reductase menaquinol 8 (extracellular) irreversible, periplasmatic | H+ [periplasm] + Menaquinol 8 [cytosol] + Trimethylamine N-oxide [periplasm] -> H2O [periplasm] + Menaquinone 8 [cytosol] + trimethylamine [periplasm] | several | - | - | -
Trimethylamine N-oxide reductase demethylmenaquinol 8 (extracellular), periplasmatic | 2-Demethylmenaquinol 8 [cytosol] + H+ [periplasm] + Trimethylamine N-oxide [periplasm] <-> 2-Demethylmenaquinone 8 [cytosol] + H2O [periplasm] + trimethylamine [periplasm] | several | - | - | -
Hydrogenase (Demethylmenaquinone-8: 2 protons) | 2-Demethylmenaquinone 8 + Hydrogen -> 2-Demethylmenaquinol 8 | cytosol | 1.12.99.6 | (BC32_RS06170 or BC32_RS17755) and (BC32_RS06185 or BC32_RS17750) | -
Dimethyl sulfoxide reductase (Demethylmenaquinol 8) | 2-Demethylmenaquinol 8 + Dimethyl sulfoxide -> 2-Demethylmenaquinone 8 + Dimethyl sulfide + H2O | cytosol | 1.8.5.3 | (BC32_RS08505 or BC32_RS18355) and (BC32_RS08510 or BC32_RS18350) and (BC32_RS08515 or BC32_RS18345) | -
NADH dehydrogenase (demethylmenaquinone-8 & 0 protons) | 2-Demethylmenaquinone 8 + H+ + NADH -> 2-Demethylmenaquinol 8 + NAD+ | cytosol | 1.6.5.3 | BC32_RS16510 or WP_001301763.1 | -
Dimethyl sulfoxide reductase (2-demethylmenaquinone), periplasmatic | 2-Demethylmenaquinol 8 [cytosol] + Dimethyl sulfoxide [periplasm] -> 2-Demethylmenaquinone 8 [cytosol] + Dimethyl sulfide [periplasm] + H2O [periplasm] | several | - | - | -
Trimethylamine N-oxide reductase (demethylmenaquinol 8) | 2-Demethylmenaquinol 8 + H+ + Trimethylamine N-oxide -> 2-Demethylmenaquinone 8 + H2O + trimethylamine | cytosol | 1.6.6.9 | (BC32_RS18350 or BC32_RS08510) and (BC32_RS08505 or BC32_RS18355) and (BC32_RS18345 or BC32_RS08515) | -
NADH dehydrogenase (ubiquinone-8 ) | H+ + NADH + Ubiquinone-8 -> NAD+ + Ubiquinol-8 | cytosol | 1.6.5.3 | WP_001301763.1 or BC32_RS16510 | -
NADH dehydrogenase (ubiquinone-8 & 3.5 protons), periplasmatic | 4.5 H+ [cytosol] + NADH [cytosol] + Ubiquinone-8 [cytosol] -> 3.5 H+ [periplasm] + NAD+ [cytosol] + Ubiquinol-8 [cytosol] | several | - | - | -
Nitrate reductase (Ubiquinol-8), periplasmatic | 2 H+ [cytosol] + Nitrate [cytosol] + Ubiquinol-8 [cytosol] -> H2O [cytosol] + 2 H+ [periplasm] + Nitrite [cytosol] + Ubiquinone-8 [cytosol] | several | - | - | -
Respiratory nitrate reductase, periplasmic (Ubiquinol), periplasmatic | Nitrate [periplasm] + Ubiquinol-8 [cytosol] -> H2O [periplasm] + Nitrite [periplasm] + Ubiquinone-8 [cytosol] | several | - | - | -
sn-glycerol 3-phosphate:quinone oxidoreductase | Glycerol 3-phosphate + Chinone <-> Dihydroxyacetone phosphate + Hydroquinone | cytosol | - | WP_000448121.1 | -

Genes: BC32_RS18345, BC32_RS08515, BC32_RS18355, BC32_RS08505, BC32_RS08510, BC32_RS18350, WP_000055981.1, BC32_RS18160, BC32_RS18790, BC32_RS20240, BC32_RS01780, WP_001287049.1, WP_000796310.1, BC32_RS06170, BC32_RS17755, BC32_RS06185, BC32_RS17750, WP_001301763.1, BC32_RS16510, BC32_RS01135, WP_000448121.1